Cardiolipin Biosynthesis CL(20:4(5Z,8Z,11Z,14Z)/22:5(4Z,7Z,10Z,13Z,16Z)/22:5(4Z,7Z,10Z,13Z,16Z)/18:0) (SMP0029744, PW030621)

Organism: Homo sapiens
Category: Metabolic

Summary:
Cardiolipin (CL) is an important component of the inner mitochondrial membrane where it constitutes about 20% of the total lipid composition. It is essential for the optimal function of numerous enzymes that are involved in mitochondrial energy metabolism. (Wikipedia) Cardiolipin biosynthesis occurs mainly in the mitochondria, but there also exists an alternative synthesis route for CDP-diacylglycerol that takes place in the endoplasmic reticulum. This second route may supplement this pathway. All membrane-localized enzymes are coloured dark green in the image. First, dihydroxyacetone phosphate (or glycerone phosphate) from glycolysis is used by the cytosolic enzyme glycerol-3-phosphate dehydrogenase [NAD(+)] to synthesize sn-glycerol 3-phosphate. Second, the mitochondrial outer membrane enzyme glycerol-3-phosphate acyltransferase esterifies an acyl-group to the sn-1 position of sn-glycerol 3-phosphate to form 1-acyl-sn-glycerol 3-phosphate (lysophosphatidic acid or LPA). Third, the enzyme 1-acyl-sn-glycerol-3-phosphate acyltransferase converts LPA into phosphatidic acid (PA or 1,2-diacyl-sn-glycerol 3-phosphate) by esterifying an acyl-group to the sn-2 position of the glycerol backbone. PA is then transferred to the inner mitochondrial membrane to continue cardiolipin synthesis. Fourth, magnesium-dependent phosphatidate cytidylyltransferase catalyzes the conversion of PA into CDP-diacylglycerol. Fifth, CDP-diacylglycerol--glycerol-3-phosphate 3-phosphatidyltransferase synthesizes phosphatidylglycerophosphate (PGP). Sixth, phosphatidylglycerophosphatase and protein-tyrosine phosphatase dephosphorylates PGP to form phosphatidylglycerol (PG). Last, cardiolipin synthase catalyzes the synthesis of cardiolipin by transferring a phosphatidyl group from a second CDP-diacylglycerol to PG. It requires a divalent metal cation cofactor.

Proteins:
Phosphatidate cytidylyltransferase 2 (CDS2, O95674); Cardiolipin synthase (CRLS1, Q9UJA2); CDP-diacylglycerol--glycerol-3-phosphate 3-phosphatidyltransferase, mitochondrial (PGS1, Q32NB8); Glycerol-3-phosphate acyltransferase 1, mitochondrial (GPAM, Q9HCL2); Glycerol-3-phosphate dehydrogenase [NAD(+)], cytoplasmic (GPD1, P21695); Phosphatidylglycerophosphatase and protein-tyrosine phosphatase 1 (PTPMT1, Q8WUK0); 1-acyl-sn-glycerol-3-phosphate acyltransferase epsilon (AGPAT5, Q9NUQ2)

Metabolites:
Arachidonyl-CoA; CDP-DG(20:4(5Z,8Z,11Z,14Z)/22:5(4Z,7Z,10Z,13Z,16Z)); CDP-DG(22:5(4Z,7Z,10Z,13Z,16Z)/18:0); CL(20:4(5Z,8Z,11Z,14Z)/22:5(4Z,7Z,10Z,13Z,16Z)/22:5(4Z,7Z,10Z,13Z,16Z)/18:0); Coenzyme A; Cytidine monophosphate; Cytidine triphosphate; Dihydroxyacetone phosphate; Glycerol 3-phosphate; Hydrogen Ion; LPA(20:4(5Z,8Z,11Z,14Z)/0:0); NAD; NADH; Osbondoyl-CoA; PA(20:4(5Z,8Z,11Z,14Z)/22:5(4Z,7Z,10Z,13Z,16Z)); PG(20:4(5Z,8Z,11Z,14Z)/22:5(4Z,7Z,10Z,13Z,16Z)); PGP(20:4(5Z,8Z,11Z,14Z)/22:5(4Z,7Z,10Z,13Z,16Z)); Phosphate; Pyrophosphate; Water

Reactions and transport:
1. NADH + Dihydroxyacetone phosphate + Hydrogen Ion => NAD + Glycerol 3-phosphate; enzyme: Glycerol-3-phosphate dehydrogenase [NAD(+)], cytoplasmic (GPD1)
2. Arachidonyl-CoA + Glycerol 3-phosphate => Coenzyme A + LPA(20:4(5Z,8Z,11Z,14Z)/0:0); enzyme: Glycerol-3-phosphate acyltransferase 1, mitochondrial (GPAM)
3. Osbondoyl-CoA + LPA(20:4(5Z,8Z,11Z,14Z)/0:0) => Coenzyme A + PA(20:4(5Z,8Z,11Z,14Z)/22:5(4Z,7Z,10Z,13Z,16Z)); enzyme: 1-acyl-sn-glycerol-3-phosphate acyltransferase epsilon (AGPAT5)
4. Cytidine triphosphate + PA(20:4(5Z,8Z,11Z,14Z)/22:5(4Z,7Z,10Z,13Z,16Z)) => Pyrophosphate + CDP-DG(20:4(5Z,8Z,11Z,14Z)/22:5(4Z,7Z,10Z,13Z,16Z)); enzyme: Phosphatidate cytidylyltransferase 2 (CDS2); EC 2.7.7.41
5. Glycerol 3-phosphate + CDP-DG(20:4(5Z,8Z,11Z,14Z)/22:5(4Z,7Z,10Z,13Z,16Z)) => Cytidine monophosphate + PGP(20:4(5Z,8Z,11Z,14Z)/22:5(4Z,7Z,10Z,13Z,16Z)); enzyme: CDP-diacylglycerol--glycerol-3-phosphate 3-phosphatidyltransferase, mitochondrial (PGS1); EC 2.7.8.5
6. Water + PGP(20:4(5Z,8Z,11Z,14Z)/22:5(4Z,7Z,10Z,13Z,16Z)) => PG(20:4(5Z,8Z,11Z,14Z)/22:5(4Z,7Z,10Z,13Z,16Z)) + Phosphate; enzyme: Phosphatidylglycerophosphatase and protein-tyrosine phosphatase 1 (PTPMT1)
7. CDP-DG(22:5(4Z,7Z,10Z,13Z,16Z)/18:0) + PG(20:4(5Z,8Z,11Z,14Z)/22:5(4Z,7Z,10Z,13Z,16Z)) => Cytidine monophosphate + CL(20:4(5Z,8Z,11Z,14Z)/22:5(4Z,7Z,10Z,13Z,16Z)/22:5(4Z,7Z,10Z,13Z,16Z)/18:0); enzyme: Cardiolipin synthase (CRLS1)

Linked pathways:
Glycolysis via Dihydroxyacetone phosphate

References:
PMID 16678169, PMID 21173190, PMID 22409430, PMID 18238778, PMID 16460752, PMID 24549054, PMID 7772607, PMID 14702039, PMID 17974005